PWY66-429 in an organism or community that the file does not name
Subsystem of bin_084 (David-Lee86/min-com-choc), a genome-scale metabolic model of an organism or community that the file does not name. It holds 4 reactions and 7 genes.

reaction | equation | compartment | EC | gene rule | PMID
Acetyl-CoA:carbon-dioxide ligase (ADP-forming) | ATP + acetyl-CoA + hydrogencarbonate → ADP + phosphate + malonyl-CoA + H+ | cytosol | - | bin_084_contig2_434247_435206_+ | -
malonyl-ACP:[acyl-carrier-protein] transferase | malonyl-CoA + a soluble [acyl-carrier protein] → coenzyme A + a malonyl-[acp] | cytosol | - | bin_084_contig1_273952_274884_- | -
Acyl-[acyl-carrier-protein]:malonyl-[acyl-carrier-protein] | an acetyl-[acp] + a malonyl-[acp] + H+ → a soluble [acyl-carrier protein] + an acetoacetyl-[acp] + CO2 | cytosol | - | (bin_084_contig1_274901_275854_-) or (bin_084_contig1_271493_272734_-) | -
S-acetyltransferase | acetyl-CoA + a soluble [acyl-carrier protein] → coenzyme A + an acetyl-[acp] | cytosol | - | (bin_084_contig2_375182_375364_+) or (bin_084_contig2_373621_374604_+) or (bin_084_contig2_374646_375182_+) | -